Organism: Homo sapiens
Category: Metabolic

## Summary
A triglyceride (TG, triacylglycerol, TAG, or triacylglyceride) is an ester derived from glycerol and three fatty acids. Triglycerides are the main constituents of body fat in humans and other animals, as well as vegetable fat. They are also present in the blood to enable the bidirectional transference of adipose fat and blood glucose from the liver, and are a major component of human skin oils. (Wikipedia) De novo biosynthesis of triglycerides is also known as the phosphatidic acid pathway, and it is mainly associated with the liver and adipose tissue. All membrane-localized enzymes are coloured dark green in the image. First, dihydroxyacetone phosphate (or glycerone phosphate) from glycolysis is used by the cytosolic enzyme glycerol-3-phosphate dehydrogenase [NAD(+)] to synthesize sn-glycerol 3-phosphate. Second, the mitochondrial outer membrane enzyme glycerol-3-phosphate acyltransferase esterifies an acyl-group to the sn-1 position of sn-glycerol 3-phosphate to form 1-acyl-sn-glycerol 3-phosphate (lysophosphatidic acid or LPA). The next three steps are localized to the endoplasmic reticulum membrane. The enzyme 1-acyl-sn-glycerol-3-phosphate acyltransferase converts LPA into phosphatidic acid (1,2-diacyl-sn-glycerol 3-phosphate) by esterifying an acyl-group to the sn-2 position of the glycerol backbone. Next, magnesium-dependent phosphatidate phosphatase catalyzes the conversion of phosphatidic acid into diacylglycerol. Last, the enzyme diacylglycerol O-acyltransferase synthesizes triacylglycerol from diacylglycerol and a fatty acyl-CoA.

## Steps
1. NADH + Dihydroxyacetone phosphate + Hydrogen Ion => NAD + Glycerol 3-phosphate; catalysed by Glycerol-3-phosphate dehydrogenase [NAD(+)], cytoplasmic (GPD1)
2. Glycerol 3-phosphate + cis-Vaccenoyl-CoA => Coenzyme A + LPA(18:1(11Z)/0:0); catalysed by Glycerol-3-phosphate acyltransferase 1, mitochondrial (GPAM)
3. gamma-Linolenoyl-CoA + LPA(18:1(11Z)/0:0) => Coenzyme A + PA(18:1(11Z)/18:3(6Z,9Z,12Z)); catalysed by 1-acyl-sn-glycerol-3-phosphate acyltransferase alpha (AGPAT1)
4. PA(18:1(11Z)/18:3(6Z,9Z,12Z)) + Water => DG(18:1(11Z)/18:3(6Z,9Z,12Z)/0:0) + Phosphate; catalysed by Phosphatidate phosphatase LPIN1 (LPIN1)
5. Clupanodonoyl-CoA + DG(18:1(11Z)/18:3(6Z,9Z,12Z)/0:0) => Coenzyme A + TG(18:1(11Z)/18:3(6Z,9Z,12Z)/22:5(7Z,10Z,13Z,16Z,19Z)); catalysed by Diacylglycerol O-acyltransferase 1 (DGAT1)

## Linked pathways
Glycolysis via Dihydroxyacetone phosphate

## Proteins
Glycerol-3-phosphate acyltransferase 1, mitochondrial (GPAM, Q9HCL2); Glycerol-3-phosphate dehydrogenase [NAD(+)], cytoplasmic (GPD1, P21695); 1-acyl-sn-glycerol-3-phosphate acyltransferase alpha (AGPAT1, Q99943); Diacylglycerol O-acyltransferase 1 (DGAT1, O75907); Phosphatidate phosphatase LPIN1 (LPIN1, Q14693)

## Metabolites
Clupanodonoyl-CoA; Coenzyme A; DG(18:1(11Z)/18:3(6Z,9Z,12Z)/0:0); Dihydroxyacetone phosphate; Glycerol 3-phosphate; Hydrogen Ion; LPA(18:1(11Z)/0:0); NAD; NADH; PA(18:1(11Z)/18:3(6Z,9Z,12Z)); Phosphate; TG(18:1(11Z)/18:3(6Z,9Z,12Z)/22:5(7Z,10Z,13Z,16Z,19Z)); Water; cis-Vaccenoyl-CoA; gamma-Linolenoyl-CoA

## References
PMID 18238778, PMID 21873652, PMID 16214399, PMID 8944226, PMID 24549054, PMID 7772607, PMID 14702039, PMID 17974005

Pathway: De Novo Triacylglycerol Biosynthesis TG(18:1(11Z)/18:3(6Z,9Z,12Z)/22:5(7Z,10Z,13Z,16Z,19Z)) (SMP0021955, PW022830)